One subsystem of Model Exported from COBRA Toolbox (emilpaulitz/PCM), a genome-scale metabolic model of an organism or community that the file does not name: 3 reactions and 2 genes.

- beta-D-glucose 6-phosphate <=> Glucose 1-phosphate in the chloroplast. Phosphoglucomutase (EC 5.4.2.2), encoded by ATSus_1_5G50630. KEGG R08639; MetaNetX MNXR145962.
- 2 H+, proton + Glucose 1-phosphate <=> D-Glucose 6-phosphate in the chloroplast. alpha-D-glucose 1,6-phosphomutase (EC 5.4.2.2), encoded by ATSus_1_5G50630. KEGG R08639; MetaNetX MNXR145962.
- Uridine triphosphate + H+, proton + Glucose 1-phosphate <=> Diphosphate, Pyrophosphate + UDP-Glucose in the chloroplast. UDPG pyrophosphorylase (EC 2.7.7.9), encoded by ATSus_1_3G51690. Rhea 19889, 19890; KEGG R00289; MetaNetX MNXR152166.

Subsystem: MetaCyc:UDP-alpha-D-glucose biosynthesis